# RNA degradation - Streptomyces sp. CCM_MD2014
KEGG pathway strd03018
Organism: Streptomyces sp. CCM_MD2014 (Prokaryotes > Bacteria > Actinomycetota > Streptomyces)
The steps and any description are KEGG's general ones. This genome's genes are matched to them by orthology.
Class: Genetic Information Processing > Folding, sorting and degradation

[Genes]
NI25_26035: ribonuclease E [K08300; EC 3.1.26.12]
eno (NI25_23310): enolase [K01689; EC 4.2.1.11]
NI25_10555: polynucleotide phosphorylase [K00962; EC 2.7.7.8]
NI25_10145: ATP-dependent DNA helicase RecQ [K03654; EC 5.6.2.4]
NI25_16190: ATP-dependent DNA helicase RecQ [K03654; EC 5.6.2.4]
NI25_34295: transcription termination factor Rho [K03628]
NI25_12455: transcription termination factor Rho [K03628]
NI25_10515: ribonuclease [K12574; EC 3.1.-.-]
dnaK (NI25_18020): molecular chaperone DnaK [K04043]
groEL (NI25_21805): molecular chaperone GroEL [K04077; EC 5.6.1.7]
groEL (NI25_15115): molecular chaperone GroEL [K04077; EC 5.6.1.7]
NI25_21105: polyphosphate kinase [K00937; EC 2.7.4.1]
NI25_19290: RNA nucleotidyltransferase [K00970; EC 2.7.7.19]
